One subsystem of Path2Models BMID000000141090, a genome-scale metabolic model of Blattabacterium sp. subsp. Blattella germanica (strain Bge): 13 reactions and 10 genes.
The model assigns no subsystems; reactions are grouped by the KEGG pathway of their KEGG reaction, so a group may be only a fragment of its pathway. Arrows are two-way because the pipeline did not curate directions.

- ATP + L-aspartate(1-) <-> 4-phosphonato-L-aspartic acid(2-) + ADP in the intracellular. ATP:L-aspartate 4-phosphotransferase (EC 2.7.2.4), encoded by BLBBGE_501.
- H(+) + 4-phosphonato-L-aspartic acid(2-) + NADPH <-> L-aspartate 4-semialdehyde + NADP(+) + phosphate in the intracellular. L-Aspartate-4-semialdehyde:NADP+ oxidoreductase (phosphorylating) (EC 1.2.1.11), encoded by BLBBGE_299.
- H(+) + NADH(2-) + L-aspartate 4-semialdehyde <-> L-homoserine zwitterion + NAD(+) in the intracellular. L-Homoserine:NAD+ oxidoreductase (EC 1.1.1.3), encoded by BLBBGE_501.
- H(+) + L-aspartate 4-semialdehyde + NADPH <-> L-homoserine zwitterion + NADP(+) in the intracellular. L-homoserine:NADP+ oxidoreductase (EC 1.1.1.3), encoded by BLBBGE_501.
- H(+) + NADPH + (S)-2,3-dihydrodipicolinate <-> (S)-2,3,4,5-tetrahydrodipicolinate(2-) + NADP(+) in the intracellular. 2,3,4,5-Tetrahydrodipicolinate:NADP+ oxidoreductase (EC 1.3.1.26), encoded by BLBBGE_551.
- H(+) + NADH(2-) + (S)-2,3-dihydrodipicolinate <-> (S)-2,3,4,5-tetrahydrodipicolinate(2-) + NAD(+) in the intracellular. 2,3,4,5-Tetrahydrodipicolinate:NAD+ oxidoreductase (EC 1.3.1.26), encoded by BLBBGE_551.
- H2O + (S)-2,3,4,5-tetrahydrodipicolinate(2-) + succinyl-CoA(5-) <-> CoA + L-2-succinylamino-6-oxoheptanedioate(3-) in the intracellular. Succinyl-CoA:2,3,4,5-tetrahydropyridine-2,6-dicarboxylate N-succinyltransferase (EC 2.3.1.117), encoded by BLBBGE_467.
- pyruvate + L-aspartate 4-semialdehyde <-> H(+) + H2O + (4S)-4-hydroxy-2,3,4,5-tetrahydro-(2S)-dipicolinate in the intracellular. L-aspartate-4-semialdehyde hydro-lyase [adding pyruvate and cyclizing; (2S,4S)-4-hydroxy-2,3,4,5-tetrahydrodipicolinate-forming] (EC 4.3.3.-, 4.3.3.7), encoded by BLBBGE_210.
- H(+) + UDP-N-acetylmuramoyl-L-alanyl-D-glutamyl-6-carboxy-L-lysyl-D-alanyl-D-alanine + ADP + phosphate <-> UDP-N-acetylmuramoyl-L-alanyl-D-gamma-glutamyl-meso-2,6-diaminoheptanedioate(4-) + ATP + D-alanyl-D-alanine in the intracellular. UDP-N-acetylmuramoyl-L-alanyl-D-glutamyl-meso-2,6-diaminoheptanedioate:D-alanyl-D-alanine ligase(ADP-forming) (EC 6.3.2.10, 6.3.2.15), encoded by BLBBGE_100.
- H(+) + UDP-N-acetylmuramoyl-L-alanyl-D-gamma-glutamyl-meso-2,6-diaminoheptanedioate(4-) + ADP + phosphate <-> ATP + meso-2,6-diaminopimelic acid dizwitterion + UDP-N-acetylmuramoyl-L-alanyl-D-glutamate(4-) in the intracellular. UDP-N-acetylmuramoyl-L-alanyl-D-glutamate:(L)-meso-2,6-diaminoheptanedioate gamma-ligase (ADP-forming) (EC 6.3.2.13), encoded by BLBBGE_390.
- (2S,6S)-2,6-diaminopimelic acid dizwitterion <-> meso-2,6-diaminopimelic acid dizwitterion in the intracellular. LL-2,6-Diaminoheptanedioate 2-epimerase (EC 5.1.1.7), encoded by BLBBGE_397.
- H(+) + meso-2,6-diaminopimelic acid dizwitterion <-> CO(2) + L-lysinium(1+) in the intracellular. meso-2,6-diaminoheptanedioate carboxy-lyase (L-lysine-forming) (EC 4.1.1.20), encoded by BLBBGE_331.
- H2O + but-1-ene-1,2,4-tricarboxylate <-> (2R)-homocitrate in the intracellular. 2-Hydroxybutane-1,2,4-tricarboxylate hydro-lyase (EC 4.2.1.114, 4.2.1.36, 4.2.1.79), encoded by BLBBGE_017.

Genes: BLBBGE_501, BLBBGE_299, BLBBGE_100, BLBBGE_210, BLBBGE_551, BLBBGE_467, BLBBGE_397, BLBBGE_331, BLBBGE_390, BLBBGE_017

Subsystem: Lysine biosynthesis